Cardiolipin Biosynthesis CL(20:5(5Z,8Z,11Z,14Z,17Z)/20:2(11Z,14Z)/18:4(6Z,9Z,12Z,15Z)/18:4(6Z,9Z,12Z,15Z)) (SMP0247249)

Organism: Homo sapiens
Category: Metabolite Pathway / Metabolic

Reactions among these elements:
1. Dihydroxyacetone phosphate + NADH => Glycerol 3-phosphate + NAD; enzyme: Glycerol-3-phosphate dehydrogenase [NAD(+)], cytoplasmic (GPD1)
2. Eicosapentaenoyl-CoA + Glycerol 3-phosphate => Coenzyme A + LysoPA(20:5(5Z,8Z,11Z,14Z,17Z)/0:0); enzyme: Glycerol-3-phosphate acyltransferase (GPAM)

Proteins:
Glycerol-3-phosphate dehydrogenase [NAD(+)], cytoplasmic (GPD1, P21695); 1-Acyl-sn-glycerol-3-phosphate acyltransferase epsilon (AGPAT5, Q9NUQ2); Phosphatidate cytidylyltransferase 2 (CDS2, O95674); CDP-diacylglycerol--glycerol-3-phosphate 3-phosphatidyltransferase, mitochondrial (PGS1, Q32NB8); Phosphatidylglycerophosphatase and protein-tyrosine phosphatase 1 (PTPMT1, Q8WUK0); Cardiolipin synthase (CRLS1, Q9UJA2); Glycerol-3-phosphate acyltransferase

Genes in the diagram:
GPAM

Metabolites:
Coenzyme A; Cytidine monophosphate; Cytidine triphosphate; Dihydroxyacetone phosphate; Eicosadienoyl-CoA; Eicosapentaenoyl-CoA; Glycerol 3-phosphate; Hydrogen Ion; LysoPA(20:5(5Z,8Z,11Z,14Z,17Z)/0:0); NAD; NADH; PA(20:5(5Z,8Z,11Z,14Z,17Z)/20:2(11Z,14Z)); PG(16:0/16:0); Phosphate; Pyrophosphate; Water

Description:
Cardiolipin (CL) is an important component of the inner mitochondrial membrane where it constitutes about 20% of the total lipid composition. It is essential for the optimal function of numerous enzymes that are involved in mitochondrial energy metabolism (Wikipedia). Cardiolipin biosynthesis occurs mainly in the mitochondria, but there also exists an alternative synthesis route for CDP-diacylglycerol that takes place in the endoplasmic reticulum. This second route may supplement this pathway. All membrane-localized enzymes are coloured dark green in the image. First, dihydroxyacetone phosphate (or glycerone phosphate) from glycolysis is used by the cytosolic enzyme glycerol-3-phosphate dehydrogenase [NAD(+)] to synthesize sn-glycerol 3-phosphate. Second, the mitochondrial outer membrane enzyme glycerol-3-phosphate acyltransferase esterifies an acyl-group to the sn-1 position of sn-glycerol 3-phosphate to form 1-acyl-sn-glycerol 3-phosphate (lysophosphatidic acid or LPA). Third, the enzyme 1-acyl-sn-glycerol-3-phosphate acyltransferase converts LPA into phosphatidic acid (PA or 1,2-diacyl-sn-glycerol 3-phosphate) by esterifying an acyl-group to the sn-2 position of the glycerol backbone. PA is then transferred to the inner mitochondrial membrane to continue cardiolipin synthesis. Fourth, magnesium-dependent phosphatidate cytidylyltransferase catalyzes the conversion of PA into CDP-diacylglycerol. Fifth, CDP-diacylglycerol--glycerol-3-phosphate 3-phosphatidyltransferase synthesizes phosphatidylglycerophosphate (PGP). Sixth, phosphatidylglycerophosphatase and protein-tyrosine phosphatase dephosphorylates PGP to form phosphatidylglycerol (PG). Last, cardiolipin synthase catalyzes the synthesis of cardiolipin by transferring a phosphatidyl group from a second CDP-diacylglycerol to PG. It requires a divalent metal cation cofactor.

References:
PMID 16678169, PMID 21173190, PMID 22409430, PMID 18238778, PMID 16460752, PMID 24549054, PMID 7772607, PMID 14702039, PMID 17974005